Tyrosine metabolism in Bacteroides coprophilus DSM 18228
Subsystem of AGORA 1.03 Bacteroides coprophilus DSM 18228, a genome-scale metabolic model of Bacteroides coprophilus DSM 18228. It holds 4 reactions and 2 genes.

1. Arogenate dehydrogenase (NAD+)
   L-Arogenate + NAD+ <-> CO2 + NADH + L-tyrosine  (cytosol)
   Genes: 547042.5.peg.2626

2. Tyrosine Transaminase, EC 2.6.1.1, 2.6.1.5, 2.6.1.57
   2-Oxoglutarate + L-tyrosine <-> 3-(4-hydroxyphenyl)pyruvate + L-glutamate(1-)  (cytosol)
   Genes: 547042.5.peg.967

3. prephenate dehydrogenase, EC 1.3.1.12
   NAD+ + Prephenate -> 3-(4-hydroxyphenyl)pyruvate + CO2 + NADH  (cytosol)
   Genes: 547042.5.peg.2626

4. PrephenateNADP+ oxidoreductase(decarboxylating), EC 1.3.1.13
   NADP+ + Prephenate -> 3-(4-hydroxyphenyl)pyruvate + CO2 + NADPH  (cytosol)
   Genes: 547042.5.peg.2626

Genes: 547042.5.peg.2626, 547042.5.peg.967